Metabolic pathways - Ilyobacter polytropus (part 6 of 6)
KEGG pathway ipo01100
Organism: Ilyobacter polytropus (Prokaryotes > Bacteria > Fusobacteriota > Ilyobacter)
Genes are placed on KEGG's reference pathway by orthology. The organism may not use every step.

Further reactions:
* Thymidine <=> dTMP. dTMP + H2O <=> Thymidine + Orthophosphate (R01569, EC 3.1.3.5). Catalysed by 5'/3'-nucleotidase: Ilyop_1381; 5'-nucleotidase / UDP-sugar diphosphatase: Ilyop_0035.
* Biotin <=> Biotinyl-5'-AMP. ATP + Biotin <=> Diphosphate + Biotinyl-5'-AMP (R01074, EC 6.3.4.15). Catalysed by BirA family transcriptional regulator, biotin operon repressor / biotin---[acetyl-CoA-carboxylase] ligase: Ilyop_0222.
* Biotinyl-5'-AMP <=> Holo-[carboxylase]. Biotinyl-5'-AMP + Apo-[carboxylase] <=> AMP + Holo-[carboxylase] (R05145, EC 6.3.4.15). Catalysed by BirA family transcriptional regulator, biotin operon repressor / biotin---[acetyl-CoA-carboxylase] ligase: Ilyop_0222.
* HCO3- <=> CO2. HCO3- + H+ <=> CO2 + H2O (R10092, EC 4.2.1.1). Catalysed by carbonic anhydrase: Ilyop_0793; carbonic anhydrase: Ilyop_0999.
* Maltose <=> D-Glucose. Amylose + n D-Glucose <=> n Maltose (R05196, EC 2.4.1.25). Catalysed by 4-alpha-glucanotransferase: Ilyop_1416.
* S-Adenosyl-L-homocysteine <=> S-Inosyl-L-homocysteine. S-Adenosyl-L-homocysteine + H2O <=> S-Inosyl-L-homocysteine + Ammonia (R00193, EC 3.5.4.28). Catalysed by 5-methylthioadenosine/S-adenosylhomocysteine deaminase: Ilyop_0722.
* 4a-Hydroxytetrahydrobiopterin <=> Dihydrobiopterin. 4a-Hydroxytetrahydrobiopterin <=> Dihydrobiopterin + H2O (R04734, EC 4.2.1.96). Catalysed by 4a-hydroxytetrahydrobiopterin dehydratase: Ilyop_0546.
* Tetrahydrobiopterin <=> 7,8-Dihydrobiopterin. Tetrahydrobiopterin + NADP+ <=> 7,8-Dihydrobiopterin + NADPH + H+ (R11765, EC 1.5.1.3). Catalysed by dihydrofolate reductase: Ilyop_0482.
* Molybdoenzyme molybdenum cofactor <=> Guanylyl molybdenum cofactor. Molybdoenzyme molybdenum cofactor + GTP <=> Guanylyl molybdenum cofactor + Diphosphate (R11581, EC 2.7.7.77). Catalysed by molybdenum cofactor guanylyltransferase: Ilyop_0636.
* 5-Oxoproline <=> L-Glutamate. ATP + 5-Oxoproline + 2 H2O <=> ADP + Orthophosphate + L-Glutamate (R00251, EC 3.5.2.9). Catalysed by 5-oxoprolinase (ATP-hydrolysing) subunit A: Ilyop_1152.
* Acrylic acid <=> Propanoate (R13556, EC 1.3.-.-). Catalysed by acrylate reductase flavoprotein subunit: Ilyop_1582.
* Propanoate <=> Propanoyl-CoA. Acetyl-CoA + Propanoate <=> Acetate + Propanoyl-CoA (R00928, EC 2.8.3.1). Catalysed by propionate CoA-transferase: Ilyop_0272.
* Propanoate <=> Propanoyl phosphate. ATP + Propanoate <=> ADP + Propanoyl phosphate (R01353, EC 2.7.2.1). Catalysed by acetate kinase: Ilyop_0542.
* D-Tagatose 6-phosphate <=> D-Tagatose 1,6-bisphosphate. D-Tagatose 6-phosphate + ATP <=> D-Tagatose 1,6-bisphosphate + ADP (R03236, EC 2.7.1.11). Catalysed by 6-phosphofructokinase 1: Ilyop_1000; ATP-dependent phosphofructokinase / diphosphate-dependent phosphofructokinase: Ilyop_2000.
* D-Tagatose 6-phosphate <=> D-Tagatose 1,6-bisphosphate. CTP + D-Tagatose 6-phosphate <=> CDP + D-Tagatose 1,6-bisphosphate (R03237, EC 2.7.1.11). Catalysed by 6-phosphofructokinase 1: Ilyop_1000.
* D-Tagatose 6-phosphate <=> D-Tagatose 1,6-bisphosphate. UTP + D-Tagatose 6-phosphate <=> UDP + D-Tagatose 1,6-bisphosphate (R03238, EC 2.7.1.11). Catalysed by 6-phosphofructokinase 1: Ilyop_1000.
* D-Tagatose 6-phosphate <=> D-Tagatose 1,6-bisphosphate. ITP + D-Tagatose 6-phosphate <=> IDP + D-Tagatose 1,6-bisphosphate (R03239, EC 2.7.1.11). Catalysed by 6-phosphofructokinase 1: Ilyop_1000.
* myo-Inositol 4-phosphate <=> myo-Inositol. myo-Inositol 4-phosphate + H2O <=> myo-Inositol + Orthophosphate (R01186, EC 3.1.3.25). Catalysed by myo-inositol-1(or 4)-monophosphatase: Ilyop_1352.
* Glycerone <=> Glycerone phosphate. Phosphoenolpyruvate + Glycerone <=> Pyruvate + Glycerone phosphate (R01012, EC 2.7.1.121). Catalysed by phosphoenolpyruvate---glycerone phosphotransferase subunit DhaK: Ilyop_0448, Ilyop_0851; phosphoenolpyruvate---glycerone phosphotransferase subunit DhaL: Ilyop_0447, Ilyop_0850; phosphoenolpyruvate---glycerone phosphotransferase subunit DhaM: Ilyop_0849.
* Glycerone <=> Glycerol. Glycerol + NAD+ <=> Glycerone + NADH + H+ (R01034, EC 1.1.1.6). Catalysed by glycerol dehydrogenase: Ilyop_1077.
* 3,4-Dihydroxymandelaldehyde <=> 3,4-Dihydroxyphenylethyleneglycol. 3,4-Dihydroxyphenylethyleneglycol + NAD+ <=> 3,4-Dihydroxymandelaldehyde + NADH + H+ (R04880, EC 1.1.1.1). Catalysed by acetaldehyde dehydrogenase / alcohol dehydrogenase: alcohol dehydrogenase AdhE; alcohol dehydrogenase: Ilyop_0504.
* 3'-Phosphoadenylyl sulfate <=> Adenylyl sulfate. 3'-Phosphoadenylyl sulfate + H2O <=> Adenylyl sulfate + Orthophosphate (R00508, EC 3.1.3.7). Catalysed by bifunctional oligoribonuclease and PAP phosphatase NrnA: Ilyop_0844.
* Raffinose <=> Melibiose. Raffinose + H2O <=> Melibiose + D-Fructose (R02410, EC 3.2.1.26). Catalysed by beta-fructofuranosidase: Ilyop_2273.
* Stachyose <=> D-Gal alpha 1->6D-Gal alpha 1->6D-Glucose. Stachyose + H2O <=> D-Gal alpha 1->6D-Gal alpha 1->6D-Glucose + D-Fructose (R03635, EC 3.2.1.26). Catalysed by beta-fructofuranosidase: Ilyop_2273.
* sn-Glycerol 3-phosphate <=> Glycerone phosphate. sn-Glycerol 3-phosphate + NAD+ <=> Glycerone phosphate + NADH + H+ (R00842, EC 1.1.1.94). Catalysed by glycerol-3-phosphate dehydrogenase (NAD(P)+): Ilyop_1275.
* sn-Glycerol 3-phosphate <=> Glycerone phosphate. sn-Glycerol 3-phosphate + NADP+ <=> Glycerone phosphate + NADPH + H+ (R00844, EC 1.1.1.94). Catalysed by glycerol-3-phosphate dehydrogenase (NAD(P)+): Ilyop_1275.
* sn-Glycerol 3-phosphate <=> Glycerol. ATP + Glycerol <=> ADP + sn-Glycerol 3-phosphate (R00847, EC 2.7.1.30). Catalysed by glycerol kinase: Ilyop_0017, Ilyop_1741, Ilyop_1747.
* sn-Glycerol 3-phosphate <=> Glycerone phosphate. sn-Glycerol 3-phosphate + FAD <=> Glycerone phosphate + FADH2 (R00848, EC 1.1.5.3). Catalysed by glycerol-3-phosphate dehydrogenase: Ilyop_1740, Ilyop_1746, Ilyop_2295.
* sn-Glycerol 3-phosphate <=> 1-Acyl-sn-glycerol 3-phosphate. Acyl phosphate + sn-Glycerol 3-phosphate <=> 1-Acyl-sn-glycerol 3-phosphate + Orthophosphate (R12241, EC 2.3.1.275). Catalysed by acyl phosphate:glycerol-3-phosphate acyltransferase: Ilyop_1276.
* 1,2-Diacyl-sn-glycerol <=> Phosphatidate. ATP + 1,2-Diacyl-sn-glycerol <=> ADP + Phosphatidate (R02240, EC 2.7.1.107). Catalysed by diacylglycerol kinase (ATP): Ilyop_1347.
* 5-Dehydro-4-deoxy-D-glucuronate <=> (4S)-4,6-Dihydroxy-2,5-dioxohexanoate (R04383, EC 5.3.1.17). Catalysed by 4-deoxy-L-threo-5-hexosulose-uronate ketol-isomerase: Ilyop_2926.
* 4-Deoxy-L-threo-hex-4-enopyranuronate <=> 5-Dehydro-4-deoxy-D-glucuronate (R13196, EC 4.2.99.25). Catalysed by unsaturated pyranuronate lyase: Ilyop_2135.
* CDP-diacylglycerol <=> Phosphatidylglycerophosphate. CDP-diacylglycerol + sn-Glycerol 3-phosphate <=> CMP + Phosphatidylglycerophosphate (R01801, EC 2.7.8.5). Catalysed by CDP-diacylglycerol---glycerol-3-phosphate 3-phosphatidyltransferase: Ilyop_1283.
* Phosphatidylglycerophosphate <=> Phosphatidylglycerol. Phosphatidylglycerophosphate + H2O <=> Phosphatidylglycerol + Orthophosphate (R02029, EC 3.1.3.27). Catalysed by phosphatidylglycerophosphatase A: Ilyop_0215.
* CDP-diacylglycerol + Phosphatidylglycerol <=> Cardiolipin. Phosphatidylglycerol + CDP-diacylglycerol <=> Cardiolipin + CMP (R02030, EC 2.7.8.41). Catalysed by cardiolipin synthase (CMP-forming): Ilyop_0829.
* Cardiolipin <=> Phosphatidylglycerol. 2 Phosphatidylglycerol <=> Cardiolipin + Glycerol (R07390, EC 2.7.8.-). Catalysed by cardiolipin synthase A/B: Ilyop_2532.
* D-Glucose 6-phosphate <=> D-Glucose. ATP + D-Glucose <=> ADP + D-Glucose 6-phosphate (R00299, EC 2.7.1.2). Catalysed by glucokinase: Ilyop_1545.
* D-Glucose 6-phosphate <=> D-Fructose 6-phosphate (R00771, EC 5.3.1.9). Catalysed by glucose-6-phosphate isomerase: Ilyop_1895.
* Cys-Gly <=> Glycine + L-Cysteine. Cys-Gly + H2O <=> L-Cysteine + Glycine (R00899, EC 3.4.11.1, 3.4.13.-). Catalysed by leucyl aminopeptidase: Ilyop_2178; dipeptidase D: Ilyop_0855.
* R-S-Cysteinylglycine <=> S-Substituted L-cysteine. R-S-Cysteinylglycine + H2O <=> S-Substituted L-cysteine + Glycine (R04951, EC 3.4.11.1, 3.4.13.-). Catalysed by leucyl aminopeptidase: Ilyop_2178; dipeptidase D: Ilyop_0855.
* Nitroalkane <=> Nitrite. Ethylnitronate + Oxygen + Reduced FMN <=> Acetaldehyde + Nitrite + FMN + H2O (R00025, EC 1.13.12.16). Catalysed by nitronate monooxygenase: Ilyop_2254.
* Pyridoxal <=> Pyridoxal phosphate. Pyridoxal phosphate + H2O <=> Pyridoxal + Orthophosphate (R00173, EC 3.1.3.74). Catalysed by sugar-phosphatase / pyridoxal phosphatase: Ilyop_2790.
* (R)-Malate <=> Pyruvate. (R)-Malate + NAD+ <=> Pyruvate + CO2 + NADH + H+ (R00215, EC 1.1.1.83). Catalysed by tartrate dehydrogenase/decarboxylase / D-malate dehydrogenase: Ilyop_2603.
* 4-Hydroxy-2-oxoglutarate <=> Glyoxylate. 4-Hydroxy-2-oxoglutarate <=> Pyruvate + Glyoxylate (R00470, EC 4.1.3.42). Catalysed by 2-dehydro-3-deoxyphosphogluconate aldolase / (4S)-4-hydroxy-2-oxoglutarate aldolase: Ilyop_2162.
* L-Asparagine <=> L-Aspartate. L-Asparagine + H2O <=> L-Aspartate + Ammonia (R00485, EC 3.5.1.1). Catalysed by L-asparaginase: Ilyop_2520.
* L-Asparagine <=> L-Aspartate. ATP + L-Aspartate + L-Glutamine + H2O <=> AMP + Diphosphate + L-Asparagine + L-Glutamate (R00578, EC 6.3.5.4). Catalysed by asparagine synthase (glutamine-hydrolysing): Ilyop_2009.
* ITP <=> IMP. ITP + H2O <=> IMP + Diphosphate (R00720, EC 3.6.1.66). Catalysed by XTP/dITP diphosphohydrolase: Ilyop_1108, Ilyop_1630; nucleoside triphosphate diphosphatase: Ilyop_1900.
* ITP <=> IDP. ATP + IDP <=> ADP + ITP (R00722, EC 2.7.4.6). Catalysed by nucleoside-diphosphate kinase: Ilyop_0679.
* Ethanol <=> Acetaldehyde. Ethanol + NAD+ <=> Acetaldehyde + NADH + H+ (R00754, EC 1.1.1.1). Catalysed by acetaldehyde dehydrogenase / alcohol dehydrogenase: alcohol dehydrogenase AdhE; alcohol dehydrogenase: Ilyop_0504.
* P1,P4-Bis(5'-uridyl) tetraphosphate <=> UTP. P1,P4-Bis(5'-uridyl) tetraphosphate + H2O <=> UTP + UMP (R00969, EC 3.6.1.17). Catalysed by bis(5'-nucleosidyl)-tetraphosphatase: Ilyop_0521.
* D-Ribose <=> D-Ribose 5-phosphate. ATP + D-Ribose <=> ADP + D-Ribose 5-phosphate (R01051, EC 2.7.1.15). Catalysed by ribokinase: Ilyop_0326.
* ADP-ribose <=> D-Ribose 5-phosphate. ADP-ribose + H2O <=> AMP + D-Ribose 5-phosphate (R01054, EC 3.6.1.13, 3.6.1.-). Catalysed by ADP-ribose diphosphatase: Ilyop_0960, Ilyop_1893.
* Butanal <=> Butanoyl-CoA. Butanal + CoA + NAD+ <=> Butanoyl-CoA + NADH + H+ (R01172, EC 1.2.1.10). Catalysed by acetaldehyde dehydrogenase / alcohol dehydrogenase: alcohol dehydrogenase AdhE.
* P1,P4-Bis(5'-guanosyl) tetraphosphate <=> GTP. P1,P4-Bis(5'-guanosyl) tetraphosphate + H2O <=> GTP + GMP (R01232, EC 3.6.1.17). Catalysed by bis(5'-nucleosidyl)-tetraphosphatase: Ilyop_0521.
* O-Acetyl-L-homoserine <=> L-Homocysteine. O-Acetyl-L-homoserine + Hydrogen sulfide <=> L-Homocysteine + Acetate (R01287, EC 2.5.1.49). Catalysed by O-acetylhomoserine (thiol)-lyase: Ilyop_1629, Ilyop_2423.
* Cob(I)alamin <=> Cobamide coenzyme. ATP + Cob(I)alamin <=> Triphosphate + Cobamide coenzyme (R01492, EC 2.5.1.17). Catalysed by cob(I)alamin adenosyltransferase: Ilyop_0601; cob(I)alamin adenosyltransferase: Ilyop_1593.
* Deoxycytidine <=> dCMP. dCMP + H2O <=> Deoxycytidine + Orthophosphate (R01664, EC 3.1.3.5). Catalysed by 5'/3'-nucleotidase: Ilyop_1381; 5'-nucleotidase / UDP-sugar diphosphatase: Ilyop_0035.
* Butanoylphosphate <=> Butanoic acid. ATP + Butanoic acid <=> ADP + Butanoylphosphate (R01688, EC 2.7.2.7). Catalysed by butyrate kinase: Ilyop_0736, Ilyop_0981.
* Butanoic acid <=> Butanoyl-CoA. Butanoyl-CoA + Acetate <=> Butanoic acid + Acetyl-CoA (R01179, EC 2.8.3.8). Catalysed by acetate CoA/acetoacetate CoA-transferase alpha subunit: Ilyop_2115; acetate CoA/acetoacetate CoA-transferase beta subunit: Ilyop_2114.
* Pyridoxal <=> Pyridoxamine. Pyridoxamine + H2O + Oxygen <=> Pyridoxal + Ammonia + Hydrogen peroxide (R01710, EC 1.4.3.5). Catalysed by pyridoxamine 5'-phosphate oxidase: Ilyop_2765.
* Pyridoxal <=> Pyridoxine. Pyridoxine + Oxygen <=> Pyridoxal + Hydrogen peroxide (R01711, EC 1.4.3.5). Catalysed by pyridoxamine 5'-phosphate oxidase: Ilyop_2765.
* (R)-S-Lactoylglutathione <=> (R)-Lactate. (R)-S-Lactoylglutathione + H2O <=> Glutathione + (R)-Lactate (R01736, EC 3.1.2.6). Catalysed by hydroxyacylglutathione hydrolase: Ilyop_0456.
* O-Acetyl-L-homoserine <=> L-Homoserine. Acetyl-CoA + L-Homoserine <=> CoA + O-Acetyl-L-homoserine (R01776, EC 2.3.1.31). Catalysed by homoserine O-succinyltransferase/O-acetyltransferase: Ilyop_1147, Ilyop_2425.
* O-Acetyl-L-homoserine <=> L-Homocysteine. O-Acetyl-L-homoserine + Thiosulfate + Thioredoxin + H+ <=> L-Homocysteine + Sulfite + Thioredoxin disulfide + Acetate (R02026). Catalysed by cystathionine gamma-synthase: Ilyop_0641; O-acetylhomoserine (thiol)-lyase: Ilyop_1629, Ilyop_2423.
* D-Mannitol 1-phosphate <=> D-Fructose 6-phosphate. D-Mannitol 1-phosphate + NAD+ <=> D-Fructose 6-phosphate + NADH + H+ (R00758, EC 1.1.1.17). Catalysed by mannitol-1-phosphate 5-dehydrogenase: Ilyop_1254.
* (S)-Lactaldehyde <=> Methylglyoxal. (S)-Lactaldehyde + NADP+ <=> Methylglyoxal + NADPH + H+ (R02260, EC 1.1.1.283). Catalysed by methylglyoxal/glyoxal reductase: Ilyop_0305.
* (S)-Lactaldehyde <=> Methylglyoxal. (S)-Lactaldehyde + NAD+ <=> Methylglyoxal + NADH + H+ (R10715, EC 1.1.1.6). Catalysed by glycerol dehydrogenase: Ilyop_1077.
* Nicotinamide-beta-riboside <=> Nicotinamide. Nicotinamide-beta-riboside + Orthophosphate <=> Nicotinamide + alpha-D-Ribose 1-phosphate (R02294, EC 2.4.2.1). Catalysed by purine-nucleoside phosphorylase: Ilyop_0430; purine-nucleoside phosphorylase: Ilyop_1460.
* Nicotinamide-beta-riboside <=> Nicotinamide D-ribonucleotide. Nicotinamide D-ribonucleotide + H2O <=> Nicotinamide-beta-riboside + Orthophosphate (R02323, EC 3.1.3.5). Catalysed by 5'/3'-nucleotidase: Ilyop_1381; 5'-nucleotidase / UDP-sugar diphosphatase: Ilyop_0035.
* Nicotinamide D-ribonucleotide <=> NAD+. NAD+ + H2O <=> AMP + Nicotinamide D-ribonucleotide (R00103, EC 3.6.1.22, 3.6.1.9). Catalysed by NAD+ diphosphatase: Ilyop_0505; nucleoside triphosphate diphosphatase: Ilyop_1900.
* Nicotinamide D-ribonucleotide <=> NAD+. ATP + Nicotinamide D-ribonucleotide <=> Diphosphate + NAD+ (R00137, EC 2.7.7.18). Catalysed by nicotinate-nucleotide adenylyltransferase: Ilyop_1081.
* Propane-1,2-diol <=> Propanal. Propane-1,2-diol <=> Propanal + H2O (R02376, EC 4.2.1.28). Catalysed by propanediol dehydratase large subunit: Ilyop_2347; propanediol dehydratase medium subunit: Ilyop_2348; propanediol dehydratase small subunit: Ilyop_2349.
* Propane-1-ol <=> Propanal. Propane-1-ol + NAD+ <=> Propanal + NADH + H+ (R02377, EC 1.1.1.202). Catalysed by 1,3-propanediol dehydrogenase: Ilyop_1297.
* Deoxycytidine <=> Deoxyuridine. Deoxycytidine + H2O <=> Deoxyuridine + Ammonia (R02485, EC 3.5.4.5). Catalysed by cytidine deaminase: Ilyop_1459.
* Deoxyuridine <=> dUMP. ATP + Deoxyuridine <=> ADP + dUMP (R02099, EC 2.7.1.21). Catalysed by thymidine kinase: Ilyop_1552.
* Deoxyuridine <=> dUMP. dUMP + H2O <=> Deoxyuridine + Orthophosphate (R02102, EC 3.1.3.5). Catalysed by 5'/3'-nucleotidase: Ilyop_1381; 5'-nucleotidase / UDP-sugar diphosphatase: Ilyop_0035.
* Deoxyuridine <=> Uracil. Deoxyuridine + Orthophosphate <=> Uracil + 2-Deoxy-D-ribose 1-phosphate (R02484, EC 2.4.2.2, 2.4.2.1). Catalysed by pyrimidine-nucleoside phosphorylase: Ilyop_1463; purine-nucleoside phosphorylase: Ilyop_0430; purine-nucleoside phosphorylase: Ilyop_1460.
* (R)-S-Lactoylglutathione <=> Methylglyoxal. (R)-S-Lactoylglutathione <=> Glutathione + Methylglyoxal (R02530, EC 4.4.1.5). Catalysed by lactoylglutathione lyase: Ilyop_2382.
* Mannitol <=> D-Mannitol 1-phosphate. Protein N(pi)-phospho-L-histidine + Mannitol <=> Protein histidine + D-Mannitol 1-phosphate (R02704, EC 2.7.1.197). Catalysed by mannitol PTS system EIICBA or EIICB component: Ilyop_1253, Ilyop_1256.
* beta-D-Fructose 6-phosphate <=> alpha-D-Glucose 6-phosphate. alpha-D-Glucose 6-phosphate <=> beta-D-Fructose 6-phosphate (R02740, EC 5.3.1.9). Catalysed by glucose-6-phosphate isomerase: Ilyop_1895.
* 2-Deoxy-D-ribose 1-phosphate <=> 2-Deoxy-D-ribose 5-phosphate (R02749, EC 5.4.2.7). Catalysed by phosphopentomutase: Ilyop_1461.
* 2-Deoxy-D-ribose 5-phosphate <=> D-Glyceraldehyde 3-phosphate. 2-Deoxy-D-ribose 5-phosphate <=> D-Glyceraldehyde 3-phosphate + Acetaldehyde (R01066, EC 4.1.2.4). Catalysed by deoxyribose-phosphate aldolase: Ilyop_1462.
* 2-Deoxy-D-ribose 5-phosphate <=> Deoxyribose. 2-Deoxy-D-ribose 5-phosphate + ADP <=> Deoxyribose + ATP (R02750, EC 2.7.1.15). Catalysed by ribokinase: Ilyop_0326.
* 3-Oxoacyl-[acyl-carrier protein] <=> (3R)-3-Hydroxyacyl-[acyl-carrier protein]. (3R)-3-Hydroxyacyl-[acyl-carrier protein] + NADP+ <=> 3-Oxoacyl-[acyl-carrier protein] + NADPH + H+ (R02767, EC 1.1.1.100). Catalysed by 3-oxoacyl-[acyl-carrier protein] reductase: Ilyop_0274, Ilyop_1509, Ilyop_2112.
* (3R)-3-Hydroxyacyl-[acyl-carrier protein] <=> trans-2,3-Dehydroacyl-[acyl-carrier protein]. (3R)-3-Hydroxyacyl-[acyl-carrier protein] <=> trans-2,3-Dehydroacyl-[acyl-carrier protein] + H2O (R10208, EC 4.2.1.59). Catalysed by 3-hydroxyacyl-[acyl-carrier-protein] dehydratase: Ilyop_1114.
* UDP-N-acetylmuramoyl-L-alanine <=> UDP-N-acetylmuramoyl-L-alanyl-D-glutamate. ATP + UDP-N-acetylmuramoyl-L-alanine + D-Glutamate <=> ADP + Orthophosphate + UDP-N-acetylmuramoyl-L-alanyl-D-glutamate (R02783, EC 6.3.2.9). Catalysed by UDP-N-acetylmuramoylalanine--D-glutamate ligase: Ilyop_1856.
* UDP-N-acetylmuramoyl-L-alanyl-gamma-D-glutamyl-L-lysine <=> UDPMurNAc(oyl-L-Ala-D-gamma-Glu-L-Lys-D-Ala-D-Ala). ATP + UDP-N-acetylmuramoyl-L-alanyl-gamma-D-glutamyl-L-lysine + D-Alanyl-D-alanine <=> ADP + Orthophosphate + UDPMurNAc(oyl-L-Ala-D-gamma-Glu-L-Lys-D-Ala-D-Ala) (R04573, EC 6.3.2.10). Catalysed by UDP-N-acetylmuramoyl-tripeptide--D-alanyl-D-alanine ligase: Ilyop_1858.
* UDPMurNAc(oyl-L-Ala-D-gamma-Glu-L-Lys-D-Ala-D-Ala) <=> MurAc(oyl-L-Ala-D-gamma-Glu-L-Lys-D-Ala-D-Ala)-diphospho-undecaprenol. UDPMurNAc(oyl-L-Ala-D-gamma-Glu-L-Lys-D-Ala-D-Ala) + di-trans,poly-cis-Undecaprenyl phosphate <=> UMP + MurAc(oyl-L-Ala-D-gamma-Glu-L-Lys-D-Ala-D-Ala)-diphospho-undecaprenol (R05629, EC 2.7.8.13). Catalysed by phospho-N-acetylmuramoyl-pentapeptide-transferase: Ilyop_1857.
* MurAc(oyl-L-Ala-D-gamma-Glu-L-Lys-D-Ala-D-Ala)-diphospho-undecaprenol <=> Undecaprenyl-diphospho-N-acetylmuramoyl-(N-acetylglucosamine)-L-alanyl-gamma-D-glutamyl-L-lysyl-D-alanyl-D-alanine. MurAc(oyl-L-Ala-D-gamma-Glu-L-Lys-D-Ala-D-Ala)-diphospho-undecaprenol + UDP-N-acetyl-alpha-D-glucosamine <=> Undecaprenyl-diphospho-N-acetylmuramoyl-(N-acetylglucosamine)-L-alanyl-gamma-D-glutamyl-L-lysyl-D-alanyl-D-alanine + UDP (R05662, EC 2.4.1.227). Catalysed by UDP-N-acetylglucosamine--N-acetylmuramyl-(pentapeptide) pyrophosphoryl-undecaprenol N-acetylglucosamine transferase: Ilyop_1855.
* P1,P4-Bis(5'-xanthosyl) tetraphosphate <=> XTP. P1,P4-Bis(5'-xanthosyl) tetraphosphate + H2O <=> XTP + Xanthosine 5'-phosphate (R02805, EC 3.6.1.17). Catalysed by bis(5'-nucleosidyl)-tetraphosphatase: Ilyop_0521.
* XTP <=> Xanthosine 5'-phosphate. XTP + H2O <=> Xanthosine 5'-phosphate + Diphosphate (R02720, EC 3.6.1.66). Catalysed by XTP/dITP diphosphohydrolase: Ilyop_1108, Ilyop_1630.
* Pantetheine <=> Pantetheine 4'-phosphate. ATP + Pantetheine <=> ADP + Pantetheine 4'-phosphate (R02971, EC 2.7.1.33). Catalysed by type III pantothenate kinase: Ilyop_1430.
* UDP-N-acetylmuramoyl-L-alanine <=> UDP-N-acetylmuramate. ATP + UDP-N-acetylmuramate + L-Alanine <=> ADP + Orthophosphate + UDP-N-acetylmuramoyl-L-alanine (R03193, EC 6.3.2.8). Catalysed by UDP-N-acetylmuramate--alanine ligase: Ilyop_1854.
* O-Acetyl-L-homoserine <=> L-Cystathionine. O-Acetyl-L-homoserine + L-Cysteine <=> L-Cystathionine + Acetate (R03217, EC 2.5.1.48). Catalysed by cystathionine gamma-synthase: Ilyop_0641.
* 2',3'-Cyclic AMP <=> 3'-AMP. 2',3'-Cyclic AMP + H2O <=> 3'-AMP (R03537, EC 3.1.4.16). Catalysed by 2',3'-cyclic-nucleotide 2'-phosphodiesterase: Ilyop_1382.
* 3'-AMP <=> Adenosine. 3'-AMP + H2O <=> Adenosine + Orthophosphate (R01562, EC 3.1.3.6). Catalysed by 5'/3'-nucleotidase: Ilyop_1381.
* 2',3'-Cyclic UMP <=> 3'-UMP. 2',3'-Cyclic UMP + H2O <=> 3'-UMP (R03538, EC 3.1.4.16). Catalysed by 2',3'-cyclic-nucleotide 2'-phosphodiesterase: Ilyop_1382.
* 3'-UMP <=> Uridine. 3'-UMP + H2O <=> Uridine + Orthophosphate (R01877, EC 3.1.3.6). Catalysed by 5'/3'-nucleotidase: Ilyop_1381.
* Carbamate <=> Carbamoyl phosphate. ATP + Carbamate <=> ADP + Carbamoyl phosphate (R01395, EC 6.3.5.5). Catalysed by carbamoyl-phosphate synthase large subunit: Ilyop_2208, Ilyop_2590; carbamoyl-phosphate synthase small subunit: Ilyop_2207, Ilyop_2591.
* D-Allose 6-phosphate <=> D-Allulose 6-phosphate (R09030, EC 5.3.1.6). Catalysed by ribose 5-phosphate isomerase B: Ilyop_1005.
* Hydrogen selenide <=> Selenophosphoric acid. ATP + Hydrogen selenide + H2O <=> AMP + Selenophosphoric acid + Orthophosphate (R03595, EC 2.7.9.3). Catalysed by selenide, water dikinase: Ilyop_2303.
* Selenophosphoric acid <=> L-Selenocysteinyl-tRNA(Sec). L-Seryl-tRNA(Sec) + Selenophosphoric acid <=> L-Selenocysteinyl-tRNA(Sec) + Orthophosphate (R08219, EC 2.9.1.1). Catalysed by L-seryl-tRNA(Ser) seleniumtransferase: Ilyop_2585.
* Glutaminyl-tRNA <=> L-Glutamyl-tRNA(Gln). Glutaminyl-tRNA + L-Glutamate + Orthophosphate + ADP <=> L-Glutamyl-tRNA(Gln) + L-Glutamine + ATP + H2O (R03905, EC 6.3.5.7). Catalysed by aspartyl-tRNA(Asn)/glutamyl-tRNA(Gln) amidotransferase subunit A: Ilyop_0592; aspartyl-tRNA(Asn)/glutamyl-tRNA(Gln) amidotransferase subunit B: Ilyop_0593; aspartyl-tRNA(Asn)/glutamyl-tRNA(Gln) amidotransferase subunit C: Ilyop_0591.
* 2',3'-Cyclic CMP <=> 3'-CMP. 2',3'-Cyclic CMP + H2O <=> 3'-CMP (R03929, EC 3.1.4.16). Catalysed by 2',3'-cyclic-nucleotide 2'-phosphodiesterase: Ilyop_1382.
* 3'-CMP <=> Cytidine. 3'-CMP + H2O <=> Cytidine + Orthophosphate (R02370, EC 3.1.3.6). Catalysed by 5'/3'-nucleotidase: Ilyop_1381.
* 2-Methylbut-2-enoyl-CoA <=> (S)-2-Methylbutanoyl-CoA. (S)-2-Methylbutanoyl-CoA + Acceptor <=> 2-Methylbut-2-enoyl-CoA + Reduced acceptor (R03172, EC 1.3.8.1). Catalysed by butyryl-CoA dehydrogenase: Ilyop_0278, Ilyop_2110.
* L-Selenocysteine <=> L-Selenocystathionine. O-Phosphorylhomoserine + L-Selenocysteine <=> L-Selenocystathionine + Orthophosphate (R04944, EC 2.5.1.48). Catalysed by cystathionine gamma-synthase: Ilyop_0641.
* L-Selenocystathionine <=> Selenohomocysteine. L-Selenocystathionine + H2O <=> Selenohomocysteine + Ammonia + Pyruvate (R04941, EC 4.4.1.13). Catalysed by cysteine-S-conjugate beta-lyase: Ilyop_0640, Ilyop_2151.
* Selenohomocysteine <=> L-Selenomethionine. Selenohomocysteine + 5-Methyltetrahydropteroyltri-L-glutamate <=> L-Selenomethionine + Tetrahydropteroyltri-L-glutamate (R09365, EC 2.1.1.13). Catalysed by 5-methyltetrahydrofolate--homocysteine methyltransferase: Ilyop_2427.
* L-Selenomethionine <=> Methaneselenol. L-Selenomethionine + H2O <=> Methaneselenol + Ammonia + 2-Oxobutanoate (R04770, EC 4.4.1.11). Catalysed by methionine-gamma-lyase: Ilyop_0103.
* L-Selenomethionine <=> Selenomethionyl-tRNA(Met). ATP + L-Selenomethionine + tRNA(Met) <=> AMP + Diphosphate + Selenomethionyl-tRNA(Met) (R04773, EC 6.1.1.10). Catalysed by methionyl-tRNA synthetase: Ilyop_0655.
* L-Selenocysteine <=> L-Selenocystathionine. O-Succinyl-L-homoserine + L-Selenocysteine <=> L-Selenocystathionine + Succinate (R04946, EC 2.5.1.48). Catalysed by cystathionine gamma-synthase: Ilyop_0641.
* 2',3'-Cyclic GMP <=> Guanosine 3'-phosphate. 2',3'-Cyclic GMP + H2O <=> Guanosine 3'-phosphate (R05135, EC 3.1.4.16). Catalysed by 2',3'-cyclic-nucleotide 2'-phosphodiesterase: Ilyop_1382.
* Guanosine 3'-phosphate <=> Guanosine. Guanosine 3'-phosphate + H2O <=> Guanosine + Orthophosphate (R02148, EC 3.1.3.6). Catalysed by 5'/3'-nucleotidase: Ilyop_1381.
* trans-3-Chloroallyl aldehyde <=> trans-3-Chloro-2-propene-1-ol. trans-3-Chloro-2-propene-1-ol + NAD+ <=> trans-3-Chloroallyl aldehyde + NADH + H+ (R05233, EC 1.1.1.1). Catalysed by acetaldehyde dehydrogenase / alcohol dehydrogenase: alcohol dehydrogenase AdhE; alcohol dehydrogenase: Ilyop_0504.
* cis-3-Chloroallyl aldehyde <=> cis-3-Chloro-2-propene-1-ol. cis-3-Chloro-2-propene-1-ol + NAD+ <=> cis-3-Chloroallyl aldehyde + NADH + H+ (R05234, EC 1.1.1.1). Catalysed by acetaldehyde dehydrogenase / alcohol dehydrogenase: alcohol dehydrogenase AdhE; alcohol dehydrogenase: Ilyop_0504.
* Chloroacetic acid <=> Glycolate. Chloroacetic acid + H2O <=> Glycolate + Hydrochloric acid (R05287, EC 3.8.1.2). Catalysed by 2-haloacid dehalogenase: Ilyop_2468.
* Cobalt-precorrin 3 <=> Cobalt-precorrin 4. Cobalt-precorrin 3 + S-Adenosyl-L-methionine <=> Cobalt-precorrin 4 + S-Adenosyl-L-homocysteine (R05809, EC 2.1.1.131). Catalysed by precorrin-3B C17-methyltransferase / cobalt-factor III methyltransferase: Ilyop_2371.
* L-Allothreonine <=> Glycine. L-Allothreonine <=> Glycine + Acetaldehyde (R06171, EC 4.1.2.48). Catalysed by threonine aldolase: Ilyop_0893, Ilyop_2654.
* (R,R)-Tartaric acid <=> 2-Hydroxy-3-oxosuccinate. (R,R)-Tartaric acid + NAD+ <=> 2-Hydroxy-3-oxosuccinate + NADH + H+ (R06180, EC 1.1.1.93). Catalysed by tartrate dehydrogenase/decarboxylase / D-malate dehydrogenase: Ilyop_2603.
* (R)-Lipoate <=> Lipoyl-AMP. ATP + (R)-Lipoate <=> Diphosphate + Lipoyl-AMP (R07770, EC 6.3.1.20). Catalysed by lipoate---protein ligase: Ilyop_1891.
* 1D-chiro-Inositol <=> 1-Keto-D-chiro-inositol. 1D-chiro-Inositol + NAD+ <=> 1-Keto-D-chiro-inositol + NADH + H+ (R09951, EC 1.1.1.369). Catalysed by myo-inositol 2-dehydrogenase / D-chiro-inositol 1-dehydrogenase: Ilyop_2125.
* scyllo-Inositol <=> 2,4,6/3,5-Pentahydroxycyclohexanone. scyllo-Inositol + NADP+ <=> 2,4,6/3,5-Pentahydroxycyclohexanone + NADPH + H+ (R09954, EC 1.1.1.-). Catalysed by scyllo-inositol 2-dehydrogenase (NADP+): Ilyop_0720.
* Propane-1,2-diol <=> Hydroxyacetone. Propane-1,2-diol + NAD+ <=> Hydroxyacetone + NADH + H+ (R10717, EC 1.1.1.6). Catalysed by glycerol dehydrogenase: Ilyop_1077.
* (S)-2-Aminobutanoate <=> 2-Oxobutanoate. (S)-2-Aminobutanoate + 2-Oxoglutarate <=> 2-Oxobutanoate + L-Glutamate (R10991, EC 2.6.1.42). Catalysed by branched-chain amino acid aminotransferase: Ilyop_1691.
* (R)-Lipoate <=> Enzyme N6-(lipoyl)lysine. ATP + (R)-Lipoate + [Lipoyl-carrier protein]-L-lysine <=> Protein N6-(lipoyl)lysine + AMP + Diphosphate (R11143, EC 6.3.1.20). Catalysed by lipoate---protein ligase: Ilyop_1891.
* H. pylori KDO2-lipid IVA <=> Stearoyl-KDO2-lipid IVA. Octadecanoyl-[acyl-carrier protein] + H. pylori KDO2-lipid IVA <=> Stearoyl-KDO2-lipid IVA + Acyl-carrier protein (R12193, EC 2.3.1.-). Catalysed by Kdo2-lipid IVA lauroyltransferase/acyltransferase: Ilyop_0831.
* Acyl-[acyl-carrier protein] <=> Acyl phosphate. Acyl-[acyl-carrier protein] + Orthophosphate <=> Acyl phosphate + Acyl-carrier protein (R12240, EC 2.3.1.274). Catalysed by phosphate acyltransferase: Ilyop_1512.
* (R)-Lipoate <=> Lipoylprotein. ATP + (R)-Lipoate + Glycine cleavage system H <=> Lipoylprotein + AMP + Diphosphate (R12433, EC 6.3.1.20). Catalysed by lipoate---protein ligase: Ilyop_1891.
* Dihydrolipoate <=> Dihydrolipoyl-AMP. ATP + Dihydrolipoate <=> Dihydrolipoyl-AMP + Diphosphate (R12434). Catalysed by lipoate---protein ligase: Ilyop_1891.
* Acyl-[acyl-carrier protein] + Malonyl-[acyl-carrier protein] <=> 3-Oxoacyl-[acyl-carrier protein] + CO2 + Acyl-carrier protein (R02768, EC 2.3.1.179). Catalysed by 3-oxoacyl-[acyl-carrier-protein] synthase II: Ilyop_1507.

Other genes on the map:
* Ilyop_0201: ATP synthase F0 subcomplex A subunit [K02108]
* Ilyop_0203: ATP synthase F0, B subunit [K02109]
* Ilyop_0202: ATP synthase F0 subcomplex C subunit [K02110]
* Ilyop_0205: ATP synthase F1 subcomplex alpha subunit [K02111; EC 7.1.2.2, 7.2.2.1]
* Ilyop_0207: ATP synthase F1 subcomplex beta subunit [K02112; EC 7.1.2.2, 7.2.2.1]
* Ilyop_0204: ATP synthase F1 subcomplex delta subunit [K02113]
* Ilyop_0208: ATP synthase F1 subcomplex epsilon subunit [K02114]
* Ilyop_0206: ATP synthase F1 subcomplex gamma subunit [K02115]
* Ilyop_0968: cytochrome c oxidase subunit II [K02275; EC 7.1.1.9]
* Ilyop_2829: cytochrome c oxidase subunit II [K02275; EC 7.1.1.9]
* Ilyop_1288: glucosamine-6-phosphate deaminase [K02564; EC 3.5.99.6]
* Ilyop_0036: glycosyl transferase family 9 [K02843; EC 2.4.99.24]
* Ilyop_0729: penicillin-binding protein, 1A family [K05366; EC 2.4.99.28, 3.4.16.4]
* Ilyop_0796: penicillin-binding protein, 1A family [K05366; EC 2.4.99.28, 3.4.16.4]
* Ilyop_1720: peptidoglycan glycosyltransferase [K05515; EC 3.4.16.4]
* Ilyop_1751: peptidase S11 D-alanyl-D-alanine carboxypeptidase 1 [K07258; EC 3.4.16.4]
* Ilyop_0253: fumarylacetoacetate (FAA) hydrolase [K29029; EC 5.3.2.2]

Modules complete in this genome:
* Valine/isoleucine biosynthesis, pyruvate => valine / 2-oxobutanoate => isoleucine (M00019)
* Cysteine biosynthesis, serine => cysteine (M00021)
* Tryptophan biosynthesis, chorismate => tryptophan (M00023)
* Histidine biosynthesis, PRPP => histidine (M00026)
* Ornithine biosynthesis, glutamate => ornithine (M00028)
* De novo purine biosynthesis, PRPP + glutamine => IMP (M00048)
* Adenine ribonucleotide biosynthesis, IMP => ADP,ATP (M00049)
* Guanine ribonucleotide biosynthesis, IMP => GDP,GTP (M00050)
* De novo pyrimidine biosynthesis, glutamine (+ PRPP) => UMP (M00051)
* Pyrimidine ribonucleotide biosynthesis, UMP => UDP/UTP,CDP/CTP (M00052)
* beta-Oxidation, acyl-CoA synthesis (M00086)
* CMP-KDO biosynthesis, ribulose-5P => CMP-KDO (M00063)
* ADP-LDmanHep biosynthesis, sedoheptulose-7P => ADP-LDmanHep (M00064)
* C1-unit interconversion, prokaryotes (M00140)
* Citrate cycle, first carbon oxidation, oxaloacetate => 2-oxoglutarate (M00010)
* Glycolysis, core module involving three-carbon compounds (M00002)
* Gluconeogenesis, oxaloacetate => fructose-6P (M00003)
* Pentose phosphate pathway (Pentose phosphate cycle) (M00004)
* PRPP biosynthesis, ribose-5P => PRPP (M00005)
* Pentose phosphate pathway, oxidative phase, glucose-6P => ribulose-5P (M00006)
* Glycolysis (Embden-Meyerhof pathway), glucose => pyruvate (M00001)
* NAD biosynthesis, aspartate => quinolinate => NAD (M00115)
* Pantothenate biosynthesis, valine/L-aspartate => pantothenate (M00119)
* Pentose phosphate pathway, non-oxidative phase, fructose-6P => ribose-5P (M00007)
* Proline biosynthesis, glutamate => proline (M00015)
* Methionine biosynthesis, aspartate => homoserine => methionine (M00017)
* Threonine biosynthesis, aspartate => homoserine => threonine (M00018)
* Coenzyme A biosynthesis, pantothenate => CoA (M00120)
* Cobalamin biosynthesis, cobyrinate a,c-diamide => cobalamin (M00122)
* UDP-Glc biosynthesis, Glc => UDP-Glc (M00549)
* Isoleucine biosynthesis, threonine => 2-oxobutanoate => isoleucine (M00570)
* F-type ATPase, prokaryotes and chloroplasts (M00157)
* Phosphate acetyltransferase-acetate kinase pathway, acetyl-CoA => acetate (M00579)
* Leucine biosynthesis, 2-oxoisovalerate => 2-oxoisocaproate (M00432)
* Fatty acid biosynthesis, initiation (M00082)
* Fatty acid biosynthesis, elongation (M00083)
* Pyruvate oxidation, pyruvate => acetyl-CoA (M00307)
* Phosphatidylethanolamine (PE) biosynthesis, PA => PS => PE (M00093)
* Nitrogen fixation, nitrogen => ammonia (M00175)
* Arginine biosynthesis, ornithine => arginine (M00844)
* dTDP-L-Rha biosynthesis, Glc-1P => dTDP-L-Rha (M00793)
* Glycogen biosynthesis, glucose-1P => glycogen/starch (M00854)
* UDP-GlcNAc biosynthesis, prokaryotes, Fru-6P => UDP-GlcNAc (M00909)
* Pyridoxal phosphate biosynthesis, R5P + glyceraldehyde-3P + glutamine => pyridoxal-P (M00916)
* Cobalamin biosynthesis, anaerobic, uroporphyrinogen III => sirohydrochlorin => cobyrinate a,c-diamide (M00924)
* UDP-MurNAc biosynthesis, Fru-6P => UDP-MurNAc (M00995)
* GDP-L-Fuc biosynthesis, GDP-Man => GDP-L-Fuc (M01016)
* UDP-GlcA/GalA biosynthesis, UDP-Glc => UDP-GlcA => UDP-GalA (M00999)
* Sulfur reduction, sulfur => sulfide (M00986)

Related pathways:
* Glycolysis / Gluconeogenesis; Citrate cycle (TCA cycle); Pentose phosphate pathway; Pentose and glucuronate interconversions; Fructose and mannose metabolism; Galactose metabolism; Ascorbate and aldarate metabolism; Fatty acid biosynthesis; Fatty acid degradation; Mycolic acid biosynthesis; Oxidative phosphorylation; Arginine biosynthesis; Purine metabolism; Pyrimidine metabolism; Alanine, aspartate and glutamate metabolism; Glycine, serine and threonine metabolism; Monobactam biosynthesis; Cysteine and methionine metabolism; Valine, leucine and isoleucine degradation; Valine, leucine and isoleucine biosynthesis; Lysine biosynthesis; Lysine degradation; Arginine and proline metabolism; Carbapenem biosynthesis; Histidine metabolism; Tyrosine metabolism; Phenylalanine metabolism; Benzoate degradation; Tryptophan metabolism; Phenylalanine, tyrosine and tryptophan biosynthesis; Novobiocin biosynthesis; beta-Alanine metabolism; Taurine and hypotaurine metabolism; Selenocompound metabolism; Cyanoamino acid metabolism; D-Amino acid metabolism; Glutathione metabolism; Starch and sucrose metabolism; Amino sugar and nucleotide sugar metabolism; Streptomycin biosynthesis; Polyketide sugar unit biosynthesis; Acarbose and validamycin biosynthesis; Lipopolysaccharide biosynthesis; Biosynthesis of various nucleotide sugars; Exopolysaccharide biosynthesis; Peptidoglycan biosynthesis; Teichoic acid biosynthesis; Glycerolipid metabolism; Inositol phosphate metabolism; Glycerophospholipid metabolism; Sulfoquinovose metabolism; Pyruvate metabolism; Chloroalkane and chloroalkene degradation; Naphthalene degradation; Aminobenzoate degradation; Glyoxylate and dicarboxylate metabolism; Propanoate metabolism; Butanoate metabolism; C5-Branched dibasic acid metabolism; One carbon pool by folate; Methane metabolism; Carbon fixation by Calvin cycle; Other carbon fixation pathways; Thiamine metabolism; Riboflavin metabolism; Vitamin B6 metabolism; Nicotinate and nicotinamide metabolism; Pantothenate and CoA biosynthesis; Biotin metabolism; Lipoic acid metabolism; Folate biosynthesis; Porphyrin metabolism; Terpenoid backbone biosynthesis; Carotenoid biosynthesis; Nitrogen metabolism; Sulfur metabolism; Degradation of flavonoids; Biosynthesis of unsaturated fatty acids; Biosynthesis of vancomycin group antibiotics
